Cardiolipin Biosynthesis CL(12:0/13:0/a-13:0/20:0) (SMP0616471)

Organism: Rattus norvegicus
Category: Metabolite Pathway / Metabolic
Propagated by homology from SMP0189671

Summary:
Cardiolipin (CL) is an important component of the inner mitochondrial membrane where it constitutes about 20% of the total lipid composition. It is essential for the optimal function of numerous enzymes that are involved in mitochondrial energy metabolism (Wikipedia). Cardiolipin biosynthesis occurs mainly in the mitochondria, but there also exists an alternative synthesis route for CDP-diacylglycerol that takes place in the endoplasmic reticulum. This second route may supplement this pathway. All membrane-localized enzymes are coloured dark green in the image. First, dihydroxyacetone phosphate (or glycerone phosphate) from glycolysis is used by the cytosolic enzyme glycerol-3-phosphate dehydrogenase [NAD(+)] to synthesize sn-glycerol 3-phosphate. Second, the mitochondrial outer membrane enzyme glycerol-3-phosphate acyltransferase esterifies an acyl-group to the sn-1 position of sn-glycerol 3-phosphate to form 1-acyl-sn-glycerol 3-phosphate (lysophosphatidic acid or LPA). Third, the enzyme 1-acyl-sn-glycerol-3-phosphate acyltransferase converts LPA into phosphatidic acid (PA or 1,2-diacyl-sn-glycerol 3-phosphate) by esterifying an acyl-group to the sn-2 position of the glycerol backbone. PA is then transferred to the inner mitochondrial membrane to continue cardiolipin synthesis. Fourth, magnesium-dependent phosphatidate cytidylyltransferase catalyzes the conversion of PA into CDP-diacylglycerol. Fifth, CDP-diacylglycerol--glycerol-3-phosphate 3-phosphatidyltransferase synthesizes phosphatidylglycerophosphate (PGP). Sixth, phosphatidylglycerophosphatase and protein-tyrosine phosphatase dephosphorylates PGP to form phosphatidylglycerol (PG). Last, cardiolipin synthase catalyzes the synthesis of cardiolipin by transferring a phosphatidyl group from a second CDP-diacylglycerol to PG. It requires a divalent metal cation cofactor.

References:
PMID 15057822, PMID 22673903, PMID 15489334, PMID 15632090